One subsystem of GCA_000026225.1 (dienerlab/2026_strain_course), a genome-scale metabolic model of an organism or community that the file does not name: 15 reactions and 8 genes.

reaction | equation | compartment | EC | gene rule | PMID
4-Carboxymethylenebut-2-en-4-olide lactonohydrolase | H2O + 4-Carboxymethylenebut-2-en-4-olide -> H+ + Maleylacetate | cytosol | 3.1.1.45 | CU928158_2_3469 | -
3-oxoadipate:NAD+ oxidoreductase | H+ + NADH + Maleylacetate -> NAD + 3-Oxoadipate | cytosol | 1.3.1.32 | CU928158_2_1428 or CU928158_2_1459 or CU928158_2_1518 or CU928158_2_2914 or CU928158_2_3404 or CU928158_2_382 | -
3-oxoadipate:NADP+ oxidoreductase | H+ + NADPH + Maleylacetate -> NADP + 3-Oxoadipate | cytosol | 1.3.1.32 | CU928158_2_1428 or CU928158_2_1459 or CU928158_2_1518 or CU928158_2_2914 or CU928158_2_3404 or CU928158_2_382 | -
5-fluoromuconolactone lactonohydrolase | H2O + 5-Fluoromuconolactone <-> 2 H+ + Maleylacetate + F- | cytosol | 3.1.1.45 | CU928158_2_3469 | -
4-fluoromuconolactone lactonohydrolase | H2O + 4-Fluoromuconolactone <-> 2 H+ + Maleylacetate + F- | cytosol | 3.1.1.45 | CU928158_2_3469 | -
2,4-Dichloro-2,5-dihydro-5-oxofuran-2-acetate lyase (decyclizing) | 3,5-Dichloro-2,5-dihydro-2-oxofuran-5-acetate <-> H+ + 2,4-Dichloro-cis,cis-muconate | cytosol | 5.5.1.11 | CU928158_2_1388 | -
rxn03694 | 2,4-Dichloro-cis,cis-muconate <-> Cl- + trans-2-Chlorodienelactone | cytosol | 5.5.1.11 | CU928158_2_1388 | -
Protoanemonin lactonohydrolase | H2O + Protoanemonin -> H+ + cis-Acetylacrylate | cytosol | 3.1.1.45 | CU928158_2_3469 | -
rxn03801 | H2O + cis-2-Chlorodienelactone -> H+ + 2-Chloromaleylacetate | cytosol | 3.1.1.45 | CU928158_2_3469 | -
4-carboxymethylenebut-2-en-4-olide lactonohydrolase | H2O + 2,5-Dichloro-carboxymethylenebut-2-en-4-olide -> H+ + 2,5-Dichloro-4-oxohex-2-enedioate | cytosol | 3.1.1.45 | CU928158_2_3469 | -
4-carboxymethylenebut-2-en-4-olide lactonohydrolase | H2O + trans-4-Carboxymethylenebut-2-en-4-olide -> H+ + Maleylacetate | cytosol | 3.1.1.45 | CU928158_2_3469 | -
2,3,5-trichlorodienelactone lactonohydrolase | H2O + 2,3,5-Trichlorodienelactone -> H+ + 2,3,5-Trichloromaleylacetate | cytosol | 3.1.1.45 | CU928158_2_3469 | -
dienelactone hydrolase | H2O + 3-Chloro-2-methyldienelactone -> H+ + 3-Chloro-2-methylmaleylacetate | cytosol | 3.1.1.45 | CU928158_2_3469 | -
dienelactone hydrolase | H2O + 2-Chloro-5-methyl-cis-dienelactone -> H+ + 2-Chloro-5-methylmaleylacetate | cytosol | 3.1.1.45 | CU928158_2_3469 | -
maleylacetate reductase | H+ + NADH + 5-Methylmaleylacetate -> NAD + 2-Methyl-3-oxoadipate | cytosol | 1.3.1.32 | CU928158_2_1428 or CU928158_2_1459 or CU928158_2_1518 or CU928158_2_2914 or CU928158_2_3404 or CU928158_2_382 | -

Subsystem: 3,5-dichlorocatechol degradation